Path2Models BMID000000142842: Fructose and mannose metabolism
Organism: Thiocystis violascens (strain ATCC 17096 / DSM 198 / 6111)
8 reactions and 7 genes.
The model assigns no subsystems; reactions are grouped by the KEGG pathway of their KEGG reaction, so a group may be only a fragment of its pathway. Arrows are two-way because the pipeline did not curate directions.

- D-fructofuranose 1,6-bisphosphate(4-) <-> D-glyceraldehyde 3-phosphate + glycerone phosphate in the intracellular. D-fructose-1,6-bisphosphate D-glyceraldehyde-3-phosphate-lyase (glycerone-phosphate-forming) (EC 4.1.2.13), encoded by Thivi_2341.
- glycerone phosphate <-> D-glyceraldehyde 3-phosphate in the intracellular. D-glyceraldehyde-3-phosphate aldose-ketose-isomerase (EC 5.3.1.1), encoded by Thivi_3909.
- D-glyceraldehyde + glycerone phosphate <-> D-fructofuranose 1-phosphate(2-) in the intracellular. D-Fructose 1-phosphate D-glyceraldehyde-3-phosphate-lyase (EC 4.1.2.13), encoded by Thivi_2341.
- H(+) + D-fructofuranose 1,6-bisphosphate(4-) + ADP <-> ATP + beta-D-fructofuranose 6-phosphate(2-) in the intracellular. ATP:D-fructose-6-phosphate 1-phosphotransferase (EC 2.7.1.11), encoded by Thivi_3381 or Thivi_3405 or Thivi_4144.
- H2O + D-fructofuranose 1,6-bisphosphate(4-) <-> beta-D-fructofuranose 6-phosphate(2-) + phosphate in the intracellular. D-Fructose-1,6-bisphosphate 1-phosphohydrolase (EC 3.1.3.11), encoded by Thivi_4144 or Thivi_3381 or Thivi_3405.
- H(+) + ADP + beta-D-fructofuranose 6-phosphate(2-) <-> beta-D-fructofuranose + ATP in the intracellular. ATP:D-fructose 6-phosphotransferase (EC 2.7.1.1, 2.7.1.4), encoded by Thivi_1156.
- H(+) + D-fructofuranose 1,6-bisphosphate(4-) + phosphate <-> diphosphate(3-) + beta-D-fructofuranose 6-phosphate(2-) in the intracellular. diphosphate:D-fructose-6-phosphate 1-phosphotransferase (EC 2.7.1.90), encoded by Thivi_3381 or Thivi_3405 or Thivi_4144.
- alpha-D-mannose 1-phosphate(2-) <-> D-mannopyranose 6-phosphate(2-) in the intracellular. D-mannose 6-phosphate 1,6-phosphomutase (EC 5.4.2.8), encoded by Thivi_3375.